AGORA2 Pseudomonas fluorescens Q2 87: Fatty acid oxidation
Organism: Pseudomonas fluorescens Q2 87
9 reactions and 14 genes.
Reactions are grouped by the subsystem they have in other AGORA2 strains.

1. acetyl-CoA C-acyltransferase (butanoyl-CoA) (r), EC 2.3.1.16
   Acetyl-CoA + Butanoyl-CoA <=> 3-Oxohexanoyl-CoA + CoA  (cytoplasm)
   Genes: PFLQ2_RS08770 or PFLQ2_RS03285 or PFLQ2_RS09975 or PFLQ2_RS19855 or PFLQ2_RS14265 or PFLQ2_RS17600 or PFLQ2_RS14265 or PFLQ2_RS19855 or PFLQ2_RS17600 or PFLQ2_RS08770 or PFLQ2_RS03285 or PFLQ2_RS09975

2. acetyl-CoA C-acyltransferase (hexanoyl-CoA) (r), EC 2.3.1.16
   Acetyl-CoA + Hexanoyl-CoA (n-C6:0CoA) <=> 3-Oxooctanoyl-CoA + CoA  (cytoplasm)
   Genes: PFLQ2_RS08770 or PFLQ2_RS03285 or PFLQ2_RS09975 or PFLQ2_RS14265 or PFLQ2_RS19855 or PFLQ2_RS17600

3. acetyl-CoA C-acyltransferase (octanoyl-CoA) (r), EC 2.3.1.16
   Acetyl-CoA + Octanoyl-CoA (n-C8:0CoA) <=> 3-Oxodecanoyl-CoA + CoA  (cytoplasm)
   Genes: PFLQ2_RS14265 or PFLQ2_RS19855 or PFLQ2_RS17600 or PFLQ2_RS03285 or PFLQ2_RS09975 or PFLQ2_RS08770

4. acetyl-CoA C-acyltransferase (decanoyl-CoA) (r), EC 2.3.1.16
   Acetyl-CoA + Decanoyl-CoA (n-C10:0CoA) <=> 3-Oxododecanoyl-CoA + CoA  (cytoplasm)
   Genes: PFLQ2_RS14265 or PFLQ2_RS19855 or PFLQ2_RS17600 or PFLQ2_RS08770 or PFLQ2_RS03285 or PFLQ2_RS09975

5. acetyl-CoA C-acyltransferase (dodecanoyl-CoA) (r), EC 2.3.1.16
   Acetyl-CoA + Dodecanoyl-CoA (n-C12:0CoA) <=> 3-Oxotetradecanoyl-CoA + CoA  (cytoplasm)
   Genes: PFLQ2_RS09975 or PFLQ2_RS03285 or PFLQ2_RS08770 or PFLQ2_RS17600 or PFLQ2_RS19855 or PFLQ2_RS14265

6. acetyl-CoA C-acyltransferase (tetradecanoyl-CoA) (r), EC 2.3.1.16
   Acetyl-CoA + Tetradecanoyl-CoA (n-C14:0CoA) <=> 3-oxopalmitoyl-CoA(4-) + CoA  (cytoplasm)
   Genes: PFLQ2_RS09975 or PFLQ2_RS03285 or PFLQ2_RS08770 or PFLQ2_RS17600 or PFLQ2_RS19855 or PFLQ2_RS14265

7. Acetyl Coenzyme A Carboxylase, EC 6.4.1.2
   Acetyl-CoA + ATP + Bicarbonate => ADP + H+ + Malonyl-CoA + phosphate  (cytoplasm)
   Genes: PFLQ2_RS03730

8. Malonyl Coenzyme A-Acp Transacylase, EC 2.3.1.85
   acyl carrier protein + Malonyl-CoA <=> CoA + Malonyl-[acyl-carrier protein]  (cytoplasm)
   Genes: PFLQ2_RS20080 or PFLQ2_RS25345 or PFLQ2_RS14815

9. Acetyl Coenzyme A Acp Transacylase, EC 2.3.1.38
   acyl carrier protein + Acetyl-CoA <=> Acetyl-ACP + CoA  (cytoplasm)
   Genes: (PFLQ2_RS08450 or PFLQ2_RS08085) and (PFLQ2_RS13715 or PFLQ2_RS20065)